Path2Models BMID000000141209: Selenocompound metabolism
Organism: Streptococcus gallolyticus (strain ATCC BAA-2069)
9 reactions and 8 genes.
The model assigns no subsystems; reactions are grouped by the KEGG pathway of their KEGG reaction, so a group may be only a fragment of its pathway. Arrows are two-way because the pipeline did not curate directions.

reaction | equation | compartment | EC | gene rule | PMID
MNXR15372_i: Hydrogen selenide:NADP+ oxidoreductase | 2 H(+) + 3 H2O + 3 NADP(+) + hydrogen selenide <-> 5 H(+) + selenous acid + 3 NADPH | intracellular | 1.8.1.2, 1.8.1.9 | SGGBAA2069_c04110 or SGGBAA2069_c13090 | -
MNXR59708_i: Selenomethionine:tRNAMet ligase (AMP-forming) | diphosphate(3-) + AMP + Sem-tRNA(Met) <-> L-selenomethionine + ATP + tRNA(Met) | intracellular | 6.1.1.10 | SGGBAA2069_c16890 | -
MNXR61122_i: 5-methyltetrahydropteroyltri-L-glutamate:L-selenohomocysteine Se-methyltransferase | 5 H(+) + L-selenomethionine + tetrahydropteroyltri-L-glutamate(4-) <-> 5 H(+) + selenohomocysteine + 5-methyltetrahydropteroyltri-L-glutamate(4-) | intracellular | 2.1.1.13, 2.1.1.14 | SGGBAA2069_c13050 | -
MNXR15847_i: Selenocystathionine L-homocysteine-lyase (deaminating) | 2 H(+) + NH4(+) + pyruvate + selenohomocysteine <-> 2 H(+) + L-selenocystathionine + H2O | intracellular | 4.4.1.8 | SGGBAA2069_c08610 or SGGBAA2069_c17260 | -
MNXR15849_i: O-phosphorylhomoserine:selenocysteine Se-(3-amino-3-carboxypropyl)transferase | H(+) + O-phosphonato-L-homoserine(2-) + L-selenocysteine zwitterion <-> H(+) + L-selenocystathionine + phosphate | intracellular | 2.5.1.-, 2.5.1.48 | SGGBAA2069_c17270 | -
MNXR11613_i: O4-succinyl-L-homoserine:L-selenocysteine Se-(3-amino-3-carboxypropyl)transferase | H(+) + L-selenocystathionine + succinate(2-) <-> L-selenocysteine zwitterion + O-succinyl-L-homoserinate(1-) | intracellular | 2.5.1.48 | SGGBAA2069_c17270 | -
MNXR57189_i: L-selenocysteine selenide-lyase (L-alanine-forming) | H(+) + L-alanine zwitterion + an oxidized electron acceptor + hydrogen selenide <-> AH2 + L-selenocysteine zwitterion | intracellular | 4.4.1.16 | SGGBAA2069_c03080 | -
MNXR61123_i: Se-methyl-L-selenocysteine methaneselenol-lyase (deaminating; pyruvate-forming) | H2O + Se-methyl-L-selenocysteine zwitterion <-> NH4(+) + pyruvate + methylselenol | intracellular | 4.4.1.16 | SGGBAA2069_c03080 | -
MNXR61128_i: methaneselenol:NADP+ oxidoreductase | 2 H2O + 2 NADP(+) + methylselenol <-> 2 H(+) + Methylselenic acid + 2 NADPH | intracellular | 1.8.1.9 | SGGBAA2069_c04110 or SGGBAA2069_c13090 | -